One subsystem of Rohdaten (AnjaNeumann/Gradoop), a genome-scale metabolic model of an organism or community that the file does not name: 4 reactions and 1 gene.

1. Arginase, EC 3.5.3.1
   H2O + L-Arginine -> Ornithine + Urea  (cytosol)
   Genes: None [Arg1_AT1]

2. Ornithine Decarboxylase, EC 4.1.1.17
   Ornithine + H+ -> Putrescine + CO2  (cytosol)
   Genes: None [Odc1_AT1]

3. Spermidine synthase, EC 2.5.1.16
   S-Adenosylmethioninamine + Putrescine -> Spermidine + 5-Methylthioadenosine + H+  (cytosol)
   Genes: None [Srm_AT1]

4. Spermine synthase, EC 2.5.1.16, 2.5.1.22
   Spermidine + S-Adenosylmethioninamine -> Spermine C10H30N4 + 5-Methylthioadenosine + H+  (cytosol)
   Genes: None [Sms_AT1]

Subsystem: Urea cycle/amino group metabolism